1407463.3 (emmamglass/PATHGENN): Folate biosynthesis
Organism: Helicobacter pylori BM012S
16 reactions and 14 genes.
The model file names no subsystems; reactions are grouped by the subsystem or pathway that their identifiers have in BiGG, VMH, KEGG or MetaCyc, so a group may be only a fragment of its pathway.
Identifiers like hpy:HP0768 are KEGG genes, often of other species, which seem to stand in for this genome's matching genes.

1. Molybdenum Cofactor Biosynthesis Protein 1 (rxn24829_c), EC 4.1.99.18
   H2O + GTP → 8-amino-2,12,12-trihydroxy-4,4a,5a,6,9,10,11,11a,12,12a-decahydro-[1,3,2]dioxaphosphinino[4',5':5,6]pyrano[3,2-g]pteridine 2-oxide + PPi + H+  (cytosol)
   Genes: hpy:HP0768 or tpe:Tpen_0597

2. Dihydroneopterin Aldolase (rxn30368_c), EC 4.1.2.25
   Dihydroneopterin ⇌ Glycolaldehyde + 6-hydroxymethyl dihydropterin  (cytosol)
   Genes: heb:U063_1531

3. 2-amino-4-hydroxy-6-hydroxymethyldihydropteridine diphosphokinase (rxn30396_c), EC 2.7.6.3
   ATP + 6-hydroxymethyl dihydropterin ⇌ 2-Amino-4-hydroxy-6-hydroxymethyl-7-8-dihydropteridinediphosphate + AMP + 2 H+  (cytosol)
   Genes: heb:U063_1240

4. (2-amino-4-hydroxy-7,8-dihydropteridin-6-yl)methyl-diphosphate:4-aminobenzoate 2-amino-4-hydroxydihydropteridine-6-methenyltransferase (rxn30380_c), EC 2.5.1.15
   ABEE + 2-Amino-4-hydroxy-6-hydroxymethyl-7-8-dihydropteridinediphosphate → PPi + Dihydropteroate  (cytosol)
   Genes: heb:U063_0115

5. 7,8-dihydrofolate synthetase (rxn19488_c), EC 6.3.2.12, 6.3.2.17
   Dihydropteroate + ATP + L-Glutamate → Dihydrofolate + ADP + Phosphate + H+  (cytosol)
   Genes: heb:U063_1585

6. 2-Amino-4-hydroxy-6-hydroxymethyl-7,8-dihydropteridine:4- (rxn30369_c), EC 2.5.1.15
   ABEE + 6-hydroxymethyl dihydropterin ⇌ H2O + Dihydropteroate  (cytosol)
   Genes: heb:U063_0115

7. Gtp 8,9-Hydrolase (rxn00302_c), EC 3.5.4.16
   H2O + GTP → Formamidopyrimidine nucleoside triphosphate + H+  (cytosol)
   Genes: heb:U063_0748 or heb:U063_0713 or wsu:WS2117

8. Formamidopyrimidine Nucleoside Triphosphate Amidohydrolase (rxn03419_c), EC 3.5.4.16
   H2O + Formamidopyrimidine nucleoside triphosphate ⇌ 2,5-Diaminopyrimidine nucleoside triphosphate + Formate + H+  (cytosol)
   Genes: heb:U063_0748 or heb:U063_0713 or wsu:WS2117

9. 2,5-Diaminopyrimidine Nucleoside Triphosphate Mutase (rxn03421_c), EC 3.5.4.16
   2,5-Diaminopyrimidine nucleoside triphosphate ⇌ 2,5-Diamino-6-(5'-triphosphoryl-3',4'-trihydroxy-2'-oxopentyl)- amino-4-oxopyrimidine  (cytosol)
   Genes: heb:U063_0748 or heb:U063_0713 or wsu:WS2117

10. 2-Amino-4-Hydroxy-6-(Erythro-1,2,3-Trihydroxypropyl) Dihydropteridine Triphosphate Hydrolase (rxn03174_c), EC 3.5.4.16
   2,5-Diamino-6-(5'-triphosphoryl-3',4'-trihydroxy-2'-oxopentyl)- amino-4-oxopyrimidine → H2O + 7,8-Dihydroneopterin 3'-triphosphate  (cytosol)
   Genes: heb:U063_0748 or heb:U063_0713 or wsu:WS2117

11. 2-Amino-4-Hydroxy-6-(Erythro-1,2,3-Trihydroxypropyl) Dihydropteridine Triphosphate Lyase (rxn02986_c), EC 4.2.3.12
   7,8-Dihydroneopterin 3'-triphosphate ⇌ Triphosphate + 6-Pyruvoyltetrahydropterin  (cytosol)
   Genes: hpye:HPOKI154_00385 or heb:U063_0744

12. 7,8-Dihydroneopterin 3'-Triphosphate Acetaldehyde-Lyase (6-Carboxy-5,6,7,8-Tetrahydropterin And Triphosphate-Forming) (rxn16806_c), EC 4.1.2.50
   H2O + 7,8-Dihydroneopterin 3'-triphosphate ⇌ 2-amino-4-oxo-3,4,5,6,7,8-hexahydropteridine-6-carboxylate + Acetaldehyde + H+ + Triphosphate  (cytosol)
   Genes: hpye:HPOKI154_00385 or heb:U063_0744

13. Dihydroneopterin triphosphate pyrophosphatase (rxn03173_c), EC 3.6.1.-, 3.6.1.67
   H2O + 7,8-Dihydroneopterin 3'-triphosphate → Dihydroneopterin phosphate + PPi + H+  (cytosol)
   Genes: rev:HUE57_15185

14. 7-carboxy-7-carbaguanine:ammonia ligase (ADP-forming) (rxn16824_c), EC 6.3.4.20
   2-amino-4-oxo-4,7-dihydro-3H-pyrrolo[2,3-d]pyrimidine-5-carboxylate + ATP + NH3 → 7-Cyano-7-deazaguanine + H2O + ADP + Phosphate + H+  (cytosol)
   Genes: heb:U063_0942

15. Aminodeoxychorismate Synthase (rxn20499_c), EC 2.6.1.85
   L-Glutamine + Chorismate ⇌ ADC + L-Glutamate  (cytosol)
   Genes: heb:U063_0633

16. Aminodeoxychorismate Lyase (rxn19071_c), EC 4.1.3.38
   ADC → ABEE + Pyruvate + H+  (cytosol)
   Genes: heb:U063_0633

Genes: hpye:HPOKI154_00385, heb:U063_0744, hpy:HP0768, tpe:Tpen_0597, heb:U063_1531, heb:U063_0748, heb:U063_0713, wsu:WS2117, heb:U063_1240, rev:HUE57_15185, heb:U063_0942, heb:U063_1585, heb:U063_0633, heb:U063_0115